One subsystem of phaeogem Phytophthora infestans, a genome-scale metabolic model of Phytophthora infestans: 3 reactions and 12 genes.

reaction | equation | compartment | EC | gene rule | PMID
alpha-D-Glucose 1-phosphate 1,6-phosphomutase | α-D-glucopyranose 1-phosphate <-> D-glucopyranose 6-phosphate | cytosol | - | (PITG_19174T0) or (PITG_18414T0) or (PITG_10254T0 and PITG_10245T0 and PITG_10249T0 and PITG_10250T0) or (PITG_11767T0) or (PITG_11097T0) or (PITG_02074T0) | -
(1->4)-alpha-D-glucan:(1->4)-alpha-D-glucan 6-alpha-D-[(1->4)-alpha-D-glucano]-transferase | a (1→4)-α-D-glucan -> a glycogen | cytosol | - | PITG_23113T0 | -
ADP-glucose:1,4-alpha-D-glucan 4-alpha-D-glucosyltransferase | ADP-α-D-glucose + a (1→4)-α-D-glucan <-> ADP + a (1→4)-α-D-glucan | cytosol | - | (PITG_14586T0) or (PITG_11476T0) | -

Genes: PITG_23113T0, PITG_14586T0, PITG_11476T0, PITG_19174T0, PITG_18414T0, PITG_10254T0, PITG_10245T0, PITG_10249T0, PITG_10250T0, PITG_11767T0, PITG_11097T0, PITG_02074T0

Subsystem: glycogen biosynthesis I (from ADP-D-Glucose)